AGORA2 Enterococcus faecalis 7330112 3: Heme synthesis
Organism: Enterococcus faecalis 7330112 3
7 reactions and 2 genes.

1. Ferrochelatase, Cytosol
   Fe2+ + Protoporphyrin → 2 H+ + Protoheme  (cytosol)
   Genes: Q9S_RS08765

2. glutamate-1-semialdehyde aminotransferase, EC 5.4.3.8
   L-Glutamate 1-semialdehyde ⇌ 5-Amino-4-oxopentanoate  (cytosol)

3. Porphobilinogen Synthase, EC 4.2.1.24
   2 5-Amino-4-oxopentanoate → 2 H2O + H+ + Porphobilinogen  (cytosol)

4. Hydroxymethylbilane Synthase, EC 2.5.1.61, 4.3.1.8
   H2O + 4 Porphobilinogen → Hydroxymethylbilane + 4 Ammonium  (cytosol)

5. Uroporphyrinogen-Iii Synthase, EC 4.2.1.75
   Hydroxymethylbilane → H2O + Uroporphyrinogen III  (cytosol)

6. Uroporphyrinogen Decarboxylase (Uroporphyrinogen Iii), EC 4.1.1.37
   4 H+ + Uroporphyrinogen III → 4 CO2 + Coproporphyrinogen III  (cytosol)

7. Coproporphyrinogen Oxidase (O2 Required), EC 1.3.3.3
   Coproporphyrinogen III + 2 H+ + O2 → 2 CO2 + 2 H2O + Protoporphyrinogen IX  (cytosol)
   Genes: Q9S_RS11590